A KEGG organism pathway
Organism: Glaesserella parasuis ZJ0906 (Prokaryotes > Bacteria > other Gammaproteobacteria > Glaesserella)
Genes are placed on KEGG's reference pathway by orthology. The organism may not use every step.

[Reaction sequence 1]
Step 1: Oxaloacetate => Phosphoenolpyruvate. ATP + Oxaloacetate <=> ADP + Phosphoenolpyruvate + CO2 (R00341, EC 4.1.1.49). Catalysed by phosphoenolpyruvate carboxykinase (ATP): K756_03105.
Step 2: Phosphoenolpyruvate <=> 2-Phospho-D-glycerate. 2-Phospho-D-glycerate <=> Phosphoenolpyruvate + H2O (R00658, EC 4.2.1.11). Catalysed by enolase 1/2/3: eno (K756_07520).
Step 3: 2-Phospho-D-glycerate <=> 3-Phospho-D-glycerate (R01518, EC 5.4.2.11). Catalysed by 2,3-bisphosphoglycerate-dependent phosphoglycerate mutase: gpmA (K756_02195).
Step 4: 3-Phospho-D-glycerate <=> 3-Phospho-D-glyceroyl phosphate. ATP + 3-Phospho-D-glycerate <=> ADP + 3-Phospho-D-glyceroyl phosphate (R01512, EC 2.7.2.3). Catalysed by phosphoglycerate kinase: pgk (K756_08035).
Step 5: 3-Phospho-D-glyceroyl phosphate <=> D-Glyceraldehyde 3-phosphate. D-Glyceraldehyde 3-phosphate + Orthophosphate + NAD+ <=> 3-Phospho-D-glyceroyl phosphate + NADH + H+ (R01061, EC 1.2.1.12). Catalysed by glyceraldehyde 3-phosphate dehydrogenase (phosphorylating): gapA (K756_07165).
Step 6: D-Glyceraldehyde 3-phosphate <=> Glycerone phosphate (R01015, EC 5.3.1.1). Catalysed by triosephosphate isomerase (TIM): tpiA (K756_11690).
Step 7: Glycerone phosphate + D-Glyceraldehyde 3-phosphate <=> D-Fructose 1,6-bisphosphate. D-Fructose 1,6-bisphosphate <=> Glycerone phosphate + D-Glyceraldehyde 3-phosphate (R01068, EC 4.1.2.13). Catalysed by fructose-bisphosphate aldolase, class II: K756_08030.
Step 8: D-Fructose 1,6-bisphosphate => D-Fructose 6-phosphate. D-Fructose 1,6-bisphosphate + H2O <=> D-Fructose 6-phosphate + Orthophosphate (R00762, EC 3.1.3.11). Catalysed by fructose-1,6-bisphosphatase II: glpX (K756_05200); fructose-1,6-bisphosphatase I: K756_00660.

[Reaction sequence 2]
Step 1: Pyruvate + Thiamin diphosphate => 2-(alpha-Hydroxyethyl)thiamine diphosphate. Pyruvate + Thiamin diphosphate <=> 2-(alpha-Hydroxyethyl)thiamine diphosphate + CO2 (R00014, EC 1.2.4.1). Catalysed by pyruvate dehydrogenase E1 component: aceE (K756_03430).
Step 2: 2-(alpha-Hydroxyethyl)thiamine diphosphate + Enzyme N6-(lipoyl)lysine <=> [Dihydrolipoyllysine-residue acetyltransferase] S-acetyldihydrolipoyllysine + Thiamin diphosphate (R03270, EC 1.2.4.1). Catalysed by pyruvate dehydrogenase E1 component: aceE.
Step 3: [Dihydrolipoyllysine-residue acetyltransferase] S-acetyldihydrolipoyllysine <=> Acetyl-CoA + Enzyme N6-(dihydrolipoyl)lysine. Acetyl-CoA + Enzyme N6-(dihydrolipoyl)lysine <=> CoA + [Dihydrolipoyllysine-residue acetyltransferase] S-acetyldihydrolipoyllysine (R02569, EC 2.3.1.12). Catalysed by pyruvate dehydrogenase E2 component (dihydrolipoyllysine-residue acetyltransferase): K756_03435.
* Alternative to steps 1-3: Pyruvate => Acetyl-CoA. Pyruvate + CoA + NAD+ <=> Acetyl-CoA + CO2 + NADH + H+ (R00209, EC 1.2.1.104). Catalysed by pyruvate dehydrogenase E1 component: aceE; dihydrolipoyl dehydrogenase: K756_03440; pyruvate dehydrogenase E2 component (dihydrolipoyllysine-residue acetyltransferase): K756_03435.
Step 4: Enzyme N6-(dihydrolipoyl)lysine <=> Enzyme N6-(lipoyl)lysine. Enzyme N6-(dihydrolipoyl)lysine + NAD+ <=> Enzyme N6-(lipoyl)lysine + NADH + H+ (R07618, EC 1.8.1.4). Catalysed by dihydrolipoyl dehydrogenase: K756_03440.

[Reaction sequence 3 (genes listed for only part of it)]
Step 1: alpha-D-Glucose => alpha-D-Glucose 6-phosphate. Reaction R01786 or R02189 or R09085. No gene is listed for this step.
Step 2: alpha-D-Glucose 6-phosphate <=> D-Fructose 6-phosphate (R13199, EC 5.3.1.9). Catalysed by glucose-6-phosphate isomerase: pgi (K756_00760).
Step 3: D-Fructose 6-phosphate => D-Fructose 1,6-bisphosphate. ATP + D-Fructose 6-phosphate <=> ADP + D-Fructose 1,6-bisphosphate (R00756, EC 2.7.1.11). Catalysed by 6-phosphofructokinase 1: K756_07770.
Step 4: D-Fructose 1,6-bisphosphate <=> Glycerone phosphate + D-Glyceraldehyde 3-phosphate. Reaction R01068 (K756_08030), as in step 7 of reaction sequence 1.
Step 5: Glycerone phosphate <=> D-Glyceraldehyde 3-phosphate. Reaction R01015 (tpiA), as in step 6 of reaction sequence 1.
Step 6: D-Glyceraldehyde 3-phosphate <=> 3-Phospho-D-glyceroyl phosphate. Reaction R01061 (gapA), as in step 5 of reaction sequence 1.
Step 7: 3-Phospho-D-glyceroyl phosphate <=> 3-Phospho-D-glycerate. Reaction R01512 (pgk), as in step 4 of reaction sequence 1.
Step 8: 3-Phospho-D-glycerate <=> 2-Phospho-D-glycerate. Reaction R01518 (gpmA), as in step 3 of reaction sequence 1.
Step 9: 2-Phospho-D-glycerate <=> Phosphoenolpyruvate. Reaction R00658 (eno), as in step 2 of reaction sequence 1.
Step 10: Phosphoenolpyruvate => Pyruvate. ATP + Pyruvate <=> ADP + Phosphoenolpyruvate (R00200, EC 2.7.1.40). Catalysed by pyruvate kinase: K756_07800.

[Further reactions]
* alpha-D-Glucose <=> beta-D-Glucose (R01602, EC 5.1.3.3). Catalysed by aldose 1-epimerase: K756_11385.
* alpha-D-Glucose 6-phosphate <=> beta-D-Glucose 6-phosphate (R02739, EC 5.1.3.15, 5.3.1.9). Catalysed by glucose-6-phosphate 1-epimerase: K756_02640; glucose-6-phosphate isomerase: pgi.
* alpha-D-Glucose 6-phosphate <=> beta-D-Fructose 6-phosphate (R02740, EC 5.3.1.9). Catalysed by glucose-6-phosphate isomerase: pgi.
* D-Glucose => alpha-D-Glucose 6-phosphate. Protein N(pi)-phospho-L-histidine + D-Glucose <=> Protein histidine + alpha-D-Glucose 6-phosphate (R02738, EC 2.7.1.199). Catalysed by sugar PTS system EIIA component: K756_02130.
* Salicin => Salicin 6-phosphate. Protein N(pi)-phospho-L-histidine + Salicin <=> Protein histidine + Salicin 6-phosphate (R04394, EC 2.7.1.-). Catalysed by sugar PTS system EIIA component: K756_02130.
* Arbutin => Arbutin 6-phosphate. Protein N(pi)-phospho-L-histidine + Arbutin <=> Protein histidine + Arbutin 6-phosphate (R05132, EC 2.7.1.-). Catalysed by sugar PTS system EIIA component: K756_02130.

This pathway is Glycolysis / Gluconeogenesis - Glaesserella parasuis ZJ0906.
KEGG pathway hpaz00010
Class: Metabolism > Carbohydrate metabolism

[Modules complete in this genome]
* Glycolysis, core module involving three-carbon compounds (M00002)
* Gluconeogenesis, oxaloacetate => fructose-6P (M00003)
* Pyruvate oxidation, pyruvate => acetyl-CoA (M00307)
